Biosynthesis of secondary metabolites - Streptococcus agalactiae CJB111 (part 1 of 2)
KEGG pathway sagj01110
Organism: Streptococcus agalactiae CJB111 (Prokaryotes > Bacteria > Bacilli > Streptococcus)
Projected from a reference pathway through KEGG orthologs, so not all of it need apply to this organism.
Class: Pathway map

[Riboflavin biosynthesis, plants and bacteria, GTP => riboflavin/FMN/FAD (module M00125, complete in this genome)]
(1) GTP <=> 2,5-Diamino-6-(5-phospho-D-ribosylamino)pyrimidin-4(3H)-one. GTP + 4 H2O <=> Formate + 2,5-Diamino-6-(5-phospho-D-ribosylamino)pyrimidin-4(3H)-one + 2 Orthophosphate (R00425, EC 3.5.4.25). Catalysed by 3,4-dihydroxy 2-butanone 4-phosphate synthase / GTP cyclohydrolase II: ID870_05535.
(2) 2,5-Diamino-6-(5-phospho-D-ribosylamino)pyrimidin-4(3H)-one <=> 5-Amino-6-(5'-phosphoribosylamino)uracil. 2,5-Diamino-6-(5-phospho-D-ribosylamino)pyrimidin-4(3H)-one + H2O <=> 5-Amino-6-(5'-phosphoribosylamino)uracil + Ammonia (R03459, EC 3.5.4.26). Catalysed by diaminohydroxyphosphoribosylaminopyrimidine deaminase / 5-amino-6-(5-phosphoribosylamino)uracil reductase: ribD (ID870_05545).
(3) 5-Amino-6-(5'-phosphoribosylamino)uracil <=> 5-Amino-6-(5'-phospho-D-ribitylamino)uracil. 5-Amino-6-(5'-phospho-D-ribitylamino)uracil + NADP+ <=> 5-Amino-6-(5'-phosphoribosylamino)uracil + NADPH + H+ (R03458, EC 1.1.1.193). Catalysed by diaminohydroxyphosphoribosylaminopyrimidine deaminase / 5-amino-6-(5-phosphoribosylamino)uracil reductase: ribD.
(4) 5-Amino-6-(5'-phospho-D-ribitylamino)uracil <=> 5-Amino-6-(1-D-ribitylamino)uracil. 5-Amino-6-(5'-phospho-D-ribitylamino)uracil + H2O <=> 5-Amino-6-(1-D-ribitylamino)uracil + Orthophosphate (R07280, EC 3.1.3.104). Catalysed by 5-amino-6-(5-phospho-D-ribitylamino)uracil phosphatase: ID870_07520.
(5) New starting compound: D-Ribulose 5-phosphate <=> L-3,4-Dihydroxybutan-2-one 4-phosphate. D-Ribulose 5-phosphate <=> L-3,4-Dihydroxybutan-2-one 4-phosphate + Formate (R07281, EC 4.1.99.12). Catalysed by 3,4-dihydroxy 2-butanone 4-phosphate synthase / GTP cyclohydrolase II: ID870_05535.
(6) 5-Amino-6-(1-D-ribitylamino)uracil + L-3,4-Dihydroxybutan-2-one 4-phosphate <=> 6,7-Dimethyl-8-(D-ribityl)lumazine. 5-Amino-6-(1-D-ribitylamino)uracil + L-3,4-Dihydroxybutan-2-one 4-phosphate <=> 6,7-Dimethyl-8-(D-ribityl)lumazine + 2 H2O + Orthophosphate (R04457, EC 2.5.1.78). Catalysed by 6,7-dimethyl-8-ribityllumazine synthase: ID870_05530.
(7) 6,7-Dimethyl-8-(D-ribityl)lumazine <=> Riboflavin. 2 6,7-Dimethyl-8-(D-ribityl)lumazine <=> Riboflavin + 5-Amino-6-(1-D-ribitylamino)uracil (R00066, EC 2.5.1.9). Catalysed by riboflavin synthase: ID870_05540.
(8) Riboflavin <=> FMN. ATP + Riboflavin <=> ADP + FMN (R00549, EC 2.7.1.26). Catalysed by riboflavin kinase / FMN adenylyltransferase: ID870_04395.
(9) FMN <=> FAD. ATP + FMN <=> Diphosphate + FAD (R00161, EC 2.7.7.2). Catalysed by riboflavin kinase / FMN adenylyltransferase: ID870_04395.

[Threonine biosynthesis, aspartate => homoserine => threonine (module M00018, complete in this genome)]
(1) L-Aspartate <=> 4-Phospho-L-aspartate. ATP + L-Aspartate <=> ADP + 4-Phospho-L-aspartate (R00480, EC 2.7.2.4). Catalysed by aspartate kinase: ID870_07630.
(2) 4-Phospho-L-aspartate <=> L-Aspartate 4-semialdehyde. L-Aspartate 4-semialdehyde + Orthophosphate + NADP+ <=> 4-Phospho-L-aspartate + NADPH + H+ (R02291, EC 1.2.1.11). Catalysed by aspartate-semialdehyde dehydrogenase: ID870_04110.
(3) L-Aspartate 4-semialdehyde <=> L-Homoserine. L-Homoserine + NAD+ <=> L-Aspartate 4-semialdehyde + NADH + H+ (R01773, EC 1.1.1.3). Catalysed by homoserine dehydrogenase: ID870_03785. Alternatively: L-Homoserine + NADP+ <=> L-Aspartate 4-semialdehyde + NADPH + H+ (R01775, EC 1.1.1.3). Catalysed by homoserine dehydrogenase: ID870_03785.
(4) L-Homoserine <=> O-Phospho-L-homoserine. ATP + L-Homoserine <=> ADP + O-Phospho-L-homoserine (R01771, EC 2.7.1.39). Catalysed by homoserine kinase: ID870_03790.
(5) O-Phospho-L-homoserine <=> L-Threonine. O-Phospho-L-homoserine + H2O <=> L-Threonine + Orthophosphate (R01466, EC 4.2.3.1). Catalysed by threonine synthase: ID870_09265.

[dTDP-L-Rha biosynthesis, Glc-1P => dTDP-L-Rha (module M00793, complete in this genome)]
(1) D-Glucose 1-phosphate <=> dTDP-glucose. dTTP + D-Glucose 1-phosphate <=> Diphosphate + dTDP-glucose (R02328, EC 2.7.7.24). Catalysed by glucose-1-phosphate thymidylyltransferase: rfbA (ID870_03360).
(2) dTDP-glucose <=> dTDP-4-oxo-6-deoxy-D-glucose. dTDP-glucose <=> dTDP-4-oxo-6-deoxy-D-glucose + H2O (R06513, EC 4.2.1.46). Catalysed by dTDP-glucose 4,6-dehydratase: rfbB (ID870_03370).
(3) dTDP-4-oxo-6-deoxy-D-glucose <=> dTDP-4-dehydro-beta-L-rhamnose (R06514, EC 5.1.3.13). Catalysed by dTDP-4-dehydrorhamnose 3,5-epimerase: ID870_03365.
(4) dTDP-4-dehydro-beta-L-rhamnose <=> dTDP-L-rhamnose. dTDP-L-rhamnose + NADP+ <=> dTDP-4-dehydro-beta-L-rhamnose + NADPH + H+ (R02777, EC 1.1.1.133). Catalysed by dTDP-4-dehydrorhamnose reductase: rfbD (ID870_02515).

[C10-C20 isoprenoid biosynthesis, bacteria (module M00364, complete in this genome)]
(1) Dimethylallyl diphosphate + Isopentenyl diphosphate <=> Geranyl diphosphate. Dimethylallyl diphosphate + Isopentenyl diphosphate <=> Diphosphate + Geranyl diphosphate (R01658, EC 2.5.1.1). Catalysed by geranylgeranyl diphosphate synthase, type II: ID870_06780.
(2) Geranyl diphosphate + Isopentenyl diphosphate <=> trans,trans-Farnesyl diphosphate. Geranyl diphosphate + Isopentenyl diphosphate <=> Diphosphate + trans,trans-Farnesyl diphosphate (R02003, EC 2.5.1.10). Catalysed by geranylgeranyl diphosphate synthase, type II: ID870_06780.
(3) trans,trans-Farnesyl diphosphate + Isopentenyl diphosphate <=> Geranylgeranyl diphosphate. trans,trans-Farnesyl diphosphate + Isopentenyl diphosphate <=> Diphosphate + Geranylgeranyl diphosphate (R02061, EC 2.5.1.29). Catalysed by geranylgeranyl diphosphate synthase, type II: ID870_06780.

[Cysteine biosynthesis, serine => cysteine (module M00021, complete in this genome)]
(1) L-Serine <=> O-Acetyl-L-serine. L-Serine + Acetyl-CoA <=> O-Acetyl-L-serine + CoA (R00586, EC 2.3.1.30). Catalysed by serine O-acetyltransferase: cysE (ID870_08400).
(2) O-Acetyl-L-serine + Hydrogen sulfide <=> L-Cysteine. O-Acetyl-L-serine + Hydrogen sulfide <=> L-Cysteine + Acetate (R00897, EC 2.5.1.47). Catalysed by cysteine synthase: cysK (ID870_07680).

[Shikimate pathway, phosphoenolpyruvate + erythrose-4P => chorismate (module M00022, partly present)]
(1) Phosphoenolpyruvate + D-Erythrose 4-phosphate <=> 2-Dehydro-3-deoxy-D-arabino-heptonate 7-phosphate. Phosphoenolpyruvate + D-Erythrose 4-phosphate + H2O <=> 2-Dehydro-3-deoxy-D-arabino-heptonate 7-phosphate + Orthophosphate (R01826, EC 2.5.1.54). Catalysed by 3-deoxy-7-phosphoheptulonate synthase: ID870_01310.
(2) 2-Dehydro-3-deoxy-D-arabino-heptonate 7-phosphate <=> 3-Dehydroquinate. 2-Dehydro-3-deoxy-D-arabino-heptonate 7-phosphate <=> 3-Dehydroquinate + Orthophosphate (R03083, EC 4.2.3.4). Catalysed by 3-dehydroquinate synthase: ID870_02745.
(3) 3-Dehydroquinate <=> 3-Dehydroshikimate. 3-Dehydroquinate <=> 3-Dehydroshikimate + H2O (R03084, EC 4.2.1.10). Catalysed by 3-dehydroquinate dehydratase I: ID870_02740.
(4) 3-Dehydroshikimate <=> Shikimate. Reaction R02413. No gene is listed for this step.
(5) Shikimate <=> Shikimate 3-phosphate. ATP + Shikimate <=> ADP + Shikimate 3-phosphate (R02412, EC 2.7.1.71). Catalysed by shikimate kinase: ID870_06430.
(6) Shikimate 3-phosphate <=> 5-O-(1-Carboxyvinyl)-3-phosphoshikimate. Phosphoenolpyruvate + Shikimate 3-phosphate <=> Orthophosphate + 5-O-(1-Carboxyvinyl)-3-phosphoshikimate (R03460, EC 2.5.1.19). Catalysed by 3-phosphoshikimate 1-carboxyvinyltransferase: aroA (ID870_06435).
(7) 5-O-(1-Carboxyvinyl)-3-phosphoshikimate <=> Chorismate. 5-O-(1-Carboxyvinyl)-3-phosphoshikimate <=> Chorismate + Orthophosphate (R01714, EC 4.2.3.5). Catalysed by chorismate synthase: aroC (ID870_02750).

[C5 isoprenoid biosynthesis, mevalonate pathway (module M00095, partly present)]
(1) Acetyl-CoA <=> Acetoacetyl-CoA. 2 Acetyl-CoA <=> CoA + Acetoacetyl-CoA (R00238, EC 2.3.1.9). Catalysed by acetyl-CoA C-acetyltransferase: ID870_06935.
(2) Acetoacetyl-CoA + Acetyl-CoA <=> (S)-3-Hydroxy-3-methylglutaryl-CoA. (S)-3-Hydroxy-3-methylglutaryl-CoA + CoA <=> Acetyl-CoA + H2O + Acetoacetyl-CoA (R01978, EC 2.3.3.10). Catalysed by hydroxymethylglutaryl-CoA synthase: ID870_03065.
(3) (S)-3-Hydroxy-3-methylglutaryl-CoA <=> (R)-Mevalonate. Reaction R02082. No gene is listed for this step.
(4) (R)-Mevalonate <=> (R)-5-Phosphomevalonate. ATP + (R)-Mevalonate <=> ADP + (R)-5-Phosphomevalonate (R02245, EC 2.7.1.36). Catalysed by mevalonate kinase: mvk (ID870_03015).
(5) (R)-5-Phosphomevalonate <=> (R)-5-Diphosphomevalonate. ATP + (R)-5-Phosphomevalonate <=> ADP + (R)-5-Diphosphomevalonate (R03245, EC 2.7.4.2). Catalysed by phosphomevalonate kinase: ID870_03025.
(6) (R)-5-Diphosphomevalonate <=> Isopentenyl diphosphate. ATP + (R)-5-Diphosphomevalonate <=> ADP + Orthophosphate + Isopentenyl diphosphate + CO2 (R01121, EC 4.1.1.33). Catalysed by diphosphomevalonate decarboxylase: mvaD (ID870_03020).
(7) Isopentenyl diphosphate <=> Dimethylallyl diphosphate (R01123, EC 5.3.3.2). Catalysed by isopentenyl-diphosphate Delta-isomerase: ID870_03030.

[Ornithine-ammonia cycle (module M00978, partly present)]
(1) Ammonia <=> L-Glutamine. ATP + L-Glutamate + Ammonia <=> ADP + Orthophosphate + L-Glutamine (R00253, EC 6.3.1.2). Catalysed by glutamine synthetase: glnA (ID870_00855).
(2) L-Glutamine <=> Carbamoyl phosphate. 2 ATP + L-Glutamine + HCO3- + H2O <=> 2 ADP + Orthophosphate + L-Glutamate + Carbamoyl phosphate (R00575, EC 6.3.5.5). Catalysed by carbamoyl-phosphate synthase large subunit: ID870_02825, carB (ID870_04155); carbamoyl-phosphate synthase small subunit: ID870_02820, carA (ID870_04150).
(3) Carbamoyl phosphate <=> L-Citrulline. Carbamoyl phosphate + L-Ornithine <=> Orthophosphate + L-Citrulline (R01398, EC 2.1.3.3). Catalysed by ornithine carbamoyltransferase: argF (ID870_09770), argF (ID870_10075).
(4) L-Citrulline <=> N-(L-Arginino)succinate. ATP + L-Citrulline + L-Aspartate <=> AMP + Diphosphate + N-(L-Arginino)succinate (R01954, EC 6.3.4.5). Catalysed by argininosuccinate synthase: ID870_08820.
(5) N-(L-Arginino)succinate <=> L-Arginine. N-(L-Arginino)succinate <=> Fumarate + L-Arginine (R01086, EC 4.3.2.1). Catalysed by argininosuccinate lyase: argH (ID870_08815).
(6) L-Arginine <=> CO2 + Ammonia. Reaction R13308. No gene is listed for this step.

[Trehalose biosynthesis, D-glucose-1P => trehalose (module M00565, partly present)]
(1) D-Glucose 1-phosphate <=> ADP-glucose. ATP + D-Glucose 1-phosphate <=> Diphosphate + ADP-glucose (R00948, EC 2.7.7.27). Catalysed by glucose-1-phosphate adenylyltransferase: glgD (ID870_05010), ID870_05015.
(2) ADP-glucose <=> Amylose. ADP-glucose + Amylose <=> ADP + Amylose (R02421, EC 2.4.1.21). Catalysed by starch synthase: glgA (ID870_05005).
(3) Amylose <=> Starch (R02110, EC 2.4.1.18). Catalysed by 1,4-alpha-glucan branching enzyme: glgB (ID870_05020).
(4) Starch <=> Maltodextrin. Reaction R11261. No gene is listed for this step.
(5) Maltodextrin <=> 1-alpha-D-[(1->4)-alpha-D-Glucosyl](n-1)-alpha-D-glucopyranoside. Reaction R01824. No gene is listed for this step.
(6) 1-alpha-D-[(1->4)-alpha-D-Glucosyl](n-1)-alpha-D-glucopyranoside <=> alpha,alpha-Trehalose. Reaction R11256. No gene is listed for this step.

[Further reactions]
* (S)-3-Hydroxy-3-methylglutaryl-CoA <=> (R)-Mevalonate. (R)-Mevalonate + CoA + 2 NAD+ <=> (S)-3-Hydroxy-3-methylglutaryl-CoA + 2 NADH + 2 H+ (R02081, EC 1.1.1.88). Catalysed by hydroxymethylglutaryl-CoA reductase: ID870_03060.
* Pyruvate <=> (S)-2-Acetolactate. (S)-2-Acetolactate + CO2 <=> 2 Pyruvate (R00226, EC 2.2.1.6). Catalysed by acetolactate synthase I/II/III large subunit: alsS (ID870_03400).
* 3-Methyl-2-oxobutanoic acid <=> L-Valine. L-Valine + 2-Oxoglutarate <=> 3-Methyl-2-oxobutanoic acid + L-Glutamate (R01214, EC 2.6.1.42). Catalysed by branched-chain amino acid aminotransferase: ID870_03600.
* 2-Oxobutanoate <=> (S)-2-Aceto-2-hydroxybutanoate. Pyruvate + 2-Oxobutanoate <=> (S)-2-Aceto-2-hydroxybutanoate + CO2 (R08648, EC 2.2.1.6). Catalysed by acetolactate synthase I/II/III large subunit: alsS.
* (S)-3-Methyl-2-oxopentanoic acid <=> L-Isoleucine. L-Isoleucine + 2-Oxoglutarate <=> (S)-3-Methyl-2-oxopentanoic acid + L-Glutamate (R02199, EC 2.6.1.42). Catalysed by branched-chain amino acid aminotransferase: ID870_03600.
* L-Histidinol phosphate <=> L-Histidinol. L-Histidinol phosphate + H2O <=> L-Histidinol + Orthophosphate (R03013, EC 3.1.3.15). Catalysed by histidinol-phosphatase (PHP family): ID870_03280.
* Glycine <=> L-Serine. 5,10-Methylenetetrahydrofolate + Glycine + H2O <=> Tetrahydrofolate + L-Serine (R00945, EC 2.1.2.1). Catalysed by glycine hydroxymethyltransferase: ID870_04010.
* Glycine <=> Ammonia. Glycine + Tetrahydrofolate + NAD+ <=> 5,10-Methylenetetrahydrofolate + Ammonia + CO2 + NADH + H+ (R01221, EC 1.4.1.27). Catalysed by dihydrolipoyl dehydrogenase: lpdA (ID870_04880).
* 1,4-Dihydroxy-2-naphthoate + all-trans-Polyprenyl diphosphate <=> Demethylmenaquinol. all-trans-Polyprenyl diphosphate + 1,4-Dihydroxy-2-naphthoate <=> Demethylmenaquinol + Diphosphate + CO2 (R10757, EC 2.5.1.74). Catalysed by 1,4-dihydroxy-2-naphthoate polyprenyltransferase: ID870_01040.
* D-Fructose 6-phosphate <=> D-Mannose 6-phosphate. D-Mannose 6-phosphate <=> D-Fructose 6-phosphate (R00772, EC 5.3.1.8). Catalysed by mannose-6-phosphate isomerase: manA (ID870_01300).
* 2-C-Methyl-D-erythritol 4-phosphate <=> 4-(Cytidine 5'-diphospho)-2-C-methyl-D-erythritol. 2-C-Methyl-D-erythritol 4-phosphate + CTP <=> 4-(Cytidine 5'-diphospho)-2-C-methyl-D-erythritol + Diphosphate (R05633, EC 2.7.7.60). Catalysed by 2-C-methyl-D-erythritol 4-phosphate cytidylyltransferase: ID870_02550.
* 4-(Cytidine 5'-diphospho)-2-C-methyl-D-erythritol <=> 2-Phospho-4-(cytidine 5'-diphospho)-2-C-methyl-D-erythritol. 4-(Cytidine 5'-diphospho)-2-C-methyl-D-erythritol + ATP <=> 2-Phospho-4-(cytidine 5'-diphospho)-2-C-methyl-D-erythritol + ADP (R05634, EC 2.7.1.148). Catalysed by 4-diphosphocytidyl-2-C-methyl-D-erythritol kinase: ID870_08655.
* Anthraniloyl-CoA <=> 2-Methylquinolin-4-ol. Anthraniloyl-CoA + 2 Malonyl-CoA <=> 2-Methylquinolin-4-ol + 3 CO2 + 3 CoA (R12049, EC 2.3.1.-). Catalysed by acyl carrier protein: ID870_05945, ID870_07605.
* L-Methionine <=> S-Adenosyl-L-methionine. Orthophosphate + Diphosphate + S-Adenosyl-L-methionine <=> ATP + L-Methionine + H2O (R00177, EC 2.5.1.6). Catalysed by S-adenosylmethionine synthetase: ID870_05130, ID870_06235.
* Chorismate <=> Anthranilate. Chorismate + Ammonia <=> Anthranilate + Pyruvate + H2O (R00985, EC 4.1.3.27). Catalysed by anthranilate synthase component II: ID870_06955.
* Chorismate <=> Anthranilate. Chorismate + L-Glutamine <=> Anthranilate + Pyruvate + L-Glutamate (R00986, EC 4.1.3.27). Catalysed by anthranilate synthase component II: ID870_06955.
* 2-Dehydropantoate <=> (R)-Pantoate. (R)-Pantoate + NADP+ <=> 2-Dehydropantoate + NADPH + H+ (R02472, EC 1.1.1.169). Catalysed by 2-dehydropantoate 2-reductase: ID870_02890.
* Chorismate <=> Prephenate (R01715, EC 5.4.99.5). Catalysed by chorismate mutase: ID870_06575.
* L-Glutamate + L-Cysteine => gamma-L-Glutamyl-L-cysteine. ATP + L-Glutamate + L-Cysteine <=> ADP + Orthophosphate + gamma-L-Glutamyl-L-cysteine (R00894, EC 6.3.2.2). Catalysed by glutamate---cysteine ligase: gshAB (ID870_00565).
* trans,trans-Farnesyl diphosphate <=> di-trans,poly-cis-Undecaprenyl diphosphate. trans,trans-Farnesyl diphosphate + 8 Isopentenyl diphosphate <=> di-trans,poly-cis-Undecaprenyl diphosphate + 8 Diphosphate (R06447, EC 2.5.1.31). Catalysed by undecaprenyl diphosphate synthase: ID870_00360.
* Acyl-carrier protein + Malonyl-CoA <=> Malonyl-[acyl-carrier protein]. Malonyl-CoA + Acyl-carrier protein <=> CoA + Malonyl-[acyl-carrier protein] (R01626, EC 2.3.1.39). Catalysed by [acyl-carrier-protein] S-malonyltransferase: fabD (ID870_07595).
* Acetyl-CoA <=> Malonyl-CoA. ATP + Acetyl-CoA + HCO3- <=> ADP + Orthophosphate + Malonyl-CoA (R00742, EC 6.4.1.2). Catalysed by acetyl-CoA carboxylase, biotin carboxylase subunit: accC (ID870_07570); acetyl-CoA carboxylase carboxyl transferase subunit alpha: ID870_07560; acetyl-CoA carboxylase carboxyl transferase subunit beta: ID870_07565; acetyl-CoA carboxylase biotin carboxyl carrier protein: ID870_07580.
* Malonyl-CoA <=> Dodecanoyl-[acyl-carrier protein]. Malonyl-CoA + Acetyl-CoA <=> Dodecanoyl-[acyl-carrier protein] (R11671). Catalysed by 3-oxoacyl-[acyl-carrier protein] reductase: ID870_01955, fabG (ID870_07590); [acyl-carrier-protein] S-malonyltransferase: fabD.
* Phosphoenolpyruvate + Glycerone <=> Pyruvate + Glycerone phosphate (R01012, EC 2.7.1.121). Catalysed by phosphoenolpyruvate---glycerone phosphotransferase subunit DhaK: dhaK (ID870_01490).
* Pyruvate <=> Phosphoenolpyruvate. ATP + Pyruvate <=> ADP + Phosphoenolpyruvate (R00200, EC 2.7.1.40). Catalysed by pyruvate kinase: pyk (ID870_04715).
* Pyruvate <=> Acetyl-CoA. Pyruvate + CoA + NAD+ <=> Acetyl-CoA + CO2 + NADH + H+ (R00209, EC 1.2.1.104). Catalysed by pyruvate dehydrogenase E1 component subunit alpha: ID870_04895; pyruvate dehydrogenase E1 component subunit beta: ID870_04890; dihydrolipoyl dehydrogenase: lpdA; pyruvate dehydrogenase E2 component (dihydrolipoyllysine-residue acetyltransferase): ID870_04885.
* Dimethylallyl diphosphate <=> tRNA containing 6-isopentenyladenosine. Dimethylallyl diphosphate + tRNA adenine <=> Diphosphate + tRNA containing 6-isopentenyladenosine (R01122, EC 2.5.1.75). Catalysed by tRNA dimethylallyltransferase: miaA (ID870_03300).
* (S)-2-Acetolactate <=> (R)-Acetoin. (S)-2-Acetolactate <=> (R)-Acetoin + CO2 (R02948, EC 4.1.1.5). Catalysed by acetolactate decarboxylase: budA (ID870_03405).
* Diacetyl <=> (S)-Acetoin. Diacetyl + NADH + H+ <=> (S)-Acetoin + NAD+ (R09078, EC 1.1.1.304). Catalysed by meso-butanediol dehydrogenase / (S,S)-butanediol dehydrogenase / diacetyl reductase: ID870_06655.
* L-Valine <=> 3-Methyl-2-oxobutanoic acid. L-Valine + Pyruvate <=> 3-Methyl-2-oxobutanoic acid + L-Alanine (R01215, EC 2.6.1.66). Catalysed by alanine-synthesizing transaminase: ID870_01360.
* 2-Oxoglutarate <=> Succinyl-CoA. 2-Oxoglutarate + CoA + NAD+ <=> Succinyl-CoA + CO2 + NADH + H+ (R08549, EC 1.2.1.105). Catalysed by dihydrolipoyl dehydrogenase: lpdA.
* L-Glutamate <=> L-Glutamyl 5-phosphate. ATP + L-Glutamate <=> ADP + L-Glutamyl 5-phosphate (R00239, EC 2.7.2.11). Catalysed by glutamate 5-kinase: proB (ID870_07930).
* 3-Phospho-D-glycerate <=> 3-Phospho-D-glyceroyl phosphate. ATP + 3-Phospho-D-glycerate <=> ADP + 3-Phospho-D-glyceroyl phosphate (R01512, EC 2.7.2.3). Catalysed by phosphoglycerate kinase: ID870_00840.
* 3-Phospho-D-glycerate <=> 3-Phosphonooxypyruvate. 3-Phospho-D-glycerate + NAD+ <=> 3-Phosphonooxypyruvate + NADH + H+ (R01513, EC 1.1.1.95). Catalysed by D-3-phosphoglycerate dehydrogenase / 2-oxoglutarate reductase: ID870_01865.
* L-Serine <=> Pyruvate. L-Serine <=> Pyruvate + Ammonia (R00220, EC 4.3.1.17). Catalysed by L-serine dehydratase: sdaAA (ID870_09865), sdaAB (ID870_09870).
* L-Serine <=> O-Phospho-L-serine. O-Phospho-L-serine + H2O <=> L-Serine + Orthophosphate (R00582, EC 3.1.3.3). Catalysed by phosphoserine phosphatase: serB (ID870_06460).
